Nucleotide interconversion in Escherichia coli KTE145
Subsystem of AGORA2 Escherichia coli KTE145, a genome-scale metabolic model of Escherichia coli KTE145, version 2.01. It holds 86 reactions and 77 genes.

- 2,3-cyclic UMP(1-) + Water => 3-UMP(2-) + proton in the cytosol. 2,3-Cyclic UMP 3-nucleotidohydrolase (EC 3.1.4.16), encoded by WK5_RS01005.
- 2,3-Cyclic CMP + Water => 3-cmp + proton in the cytosol. 2,3-Cyclic CMP 3-nucleotidohydrolase (EC 3.1.4.16), encoded by WK5_RS01005.
- 2,3-Cyclic AMP + Water => 3-AMP(2-) + proton in the cytosol. 2,3-Cyclic AMP 3-nucleotidohydrolase (EC 3.1.4.16), encoded by WK5_RS01005.
- 2,3-Cyclic GMP + Water => 3-GMP + proton in the cytosol. 2,3-Cyclic GMP 3-nucleotidohydrolase (EC 3.1.4.16), encoded by WK5_RS01005.
- AMP + ATP <=> 2 ADP in the cytosol. Adenylate Kinase (EC 2.7.4.3), encoded by 1169390.3.587_17.peg.
- AMP + GTP <=> ADP + GDP in the cytosol. Adentylate Kinase (GTP) (EC 2.7.4.10, 2.7.4.4), encoded by 1169390.3.587_17.peg.
- ATP => 3,5-cyclic AMP(1-) + Diphosphate in the cytosol. Adenylate Cyclase (EC 4.6.1.1), encoded by (WK5_RS07045 or WP_000281691.1 or WK5_RS03295 or WP_071590237.1) or (WK5_RS07045 or WP_000281691.1 or WP_071590237.1 or WK5_RS03295).
- 3,5-cyclic AMP(1-) + Water => AMP + proton in the cytosol. 3, 5-Cyclic-Nucleotide Phosphodiesterase (EC 3.1.4.17, 3.1.4.53), encoded by WK5_RS07155.
- ADPribose + Water => AMP + 2 proton + alpha-D-Ribose 5-phosphate in the cytosol. ADPribose Diphosphatase (EC 3.6.1.13), encoded by WK5_RS07145 or WP_000917117.1.
- AMP + Water => Adenine + alpha-D-Ribose 5-phosphate in the cytosol. AMP nucleosidase (EC 3.2.2.4), encoded by WK5_RS12810 or WP_001060232.1.
- Adenine + Water + proton => Hypoxanthine + Ammonium in the cytosol. adenine deaminase (EC 3.5.4.2), encoded by WK5_RS03925 or WP_001065685.1.
- Water + Hypoxanthine + Nicotinamide adenine dinucleotide => proton + Nicotinamide adenine dinucleotide - reduced + Xanthine in the cytosol. hypoxanthine dehydrogenase (EC 1.17.1.4), encoded by WK5_RS08185 or WK5_RS08180 or WK5_RS08175.
- hydrogenphosphate + xanthosine <=> alpha-D-Ribose 1-phosphate + Xanthine in the cytosol. Purine-Nucleoside Phosphorylase (Xanthosine) (EC 2.4.2.-, 2.4.2.1), encoded by WK5_RS22330 or WK5_RS10415 or (WP_000224879.1 or WP_000283878.1).
- Adenosine + hydrogenphosphate <=> Adenine + alpha-D-Ribose 1-phosphate in the cytosol. Purine-Nucleoside Phosphorylase (Adenosine) (EC 2.4.2.1), encoded by WK5_RS22330 or WK5_RS10415 or (WP_000224879.1 or WP_000283878.1).
- P(1),P(4)-bis(5-adenosyl) tetraphosphate(4-) + Water => 2 ADP + 2 proton in the cytosol. Ap4A hydrolase (EC 3.6.1.41), encoded by WK5_RS21990.
- Water + adenosine 3,5-bismonophosphate(4-) => AMP + hydrogenphosphate in the cytosol. 3, 5-Bisphosphate Nucleotidase (EC 3.1.3.7, 3.1.3.97), encoded by WK5_RS01000.
- 3,5-Cyclic nucleotide + Water <=> Nucleoside 5-phosphate in the cytosol. 3,5-Cyclic-nucleotide 5-nucleotidohydrolase, encoded by WK5_RS07155.
- ATP + Cytidine => ADP + CMP + proton in the cytosol. ATPcytidine 5-Phosphotransferase (EC 2.7.1.213, 2.7.1.48), encoded by WK5_RS12095 or WP_001295424.1 or (WK5_RS08535 or WP_001350149.1).
- Cytidine + GTP => CMP + GDP + proton in the cytosol. cytidine kinase (GTP) (EC 2.7.1.213, 2.7.1.48), encoded by WK5_RS12095 or WP_001295424.1 or (WK5_RS08535 or WP_001350149.1).
- ATP + CMP <=> ADP + CDP in the cytosol. Cytidylate Kinase (CMP) (EC 2.7.4.14, 2.7.4.25), encoded by WK5_RS17890 or WP_000125016.1.
- AMP + CTP <=> ADP + CDP in the cytosol. adenylate kinase (CTP), encoded by 1169390.3.587_17.peg.
- ATP + CDP <=> ADP + CTP in the cytosol. Nucleoside-Diphosphate Kinase (ATP:CDP) (EC 2.7.4.6), encoded by WK5_RS09945 or WP_000963841.1.
- CTP + Water + proton => Ammonium + UTP in the cytosol. dCTP deaminase (EC 3.5.4.13), encoded by WK5_RS12100 or WP_001234767.1.
- ATP + Ammonium + UTP => ADP + CTP + 2 proton + hydrogenphosphate in the cytosol. CTP Synthase (NH3) (EC 6.3.4.2), encoded by WK5_RS08650 or (WK5_RS06480 or WP_000207680.1).
- CTP + Reduced thioredoxin => dCTP + Water + Oxidized thioredoxin in the cytosol. ribonucleoside-triphosphate reductase (CTP) (EC 1.17.4.2), encoded by WK5_RS00905.
- AMP + dCTP <=> ADP + dCDP in the cytosol. adenylate kinase (dCTP), encoded by 1169390.3.587_17.peg.
- ATP + dCMP <=> ADP + dCDP in the cytosol. Cytidylate Kinase (dCMP) (EC 2.7.4.13, 2.7.4.14, 2.7.4.25), encoded by WP_000125016.1 or WK5_RS17890.
- ATP + dCDP <=> ADP + dCTP in the cytosol. Nucleoside-Diphosphate Kinase (ATP:dCDP) (EC 2.7.4.6), encoded by WK5_RS09945 or WP_000963841.1.
- dCTP + Water + proton => dUTP + Ammonium in the cytosol. dCTP deaminase (EC 3.5.4.13), encoded by WK5_RS12100 or WP_001234767.1.
- AMP + dUTP <=> ADP + dUDP in the cytosol. adenylate kinase (dUTP), encoded by 1169390.3.587_17.peg.
- ATP + dUDP <=> ADP + dUTP in the cytosol. Nucleoside-Diphosphate Kinase (ATP:dUDP) (EC 2.7.4.6), encoded by WK5_RS09945 or WP_000963841.1.
- ATP + dUMP <=> ADP + dUDP in the cytosol. ATP:dUMP Phosphotransferase (EC 3.2.1.18), encoded by WK5_RS04060 or WP_001295237.1 or WK5_RS01675.
- Cytidine + UTP => CMP + proton + UDP in the cytosol. UTPcytidine 5-phosphotransferase (EC 2.7.1.48), encoded by WK5_RS12095 or WP_001295424.1 or (WP_001350149.1 or WK5_RS08535).
- ATP + UDP <=> ADP + UTP in the cytosol. Nucleoside-Diphosphate Kinase (ATP:UDP) (EC 2.7.4.6), encoded by 1169390.3.2680_16.peg.
- Reduced thioredoxin + UTP => dUTP + Water + Oxidized thioredoxin in the cytosol. ribonucleoside-triphosphate reductase (UTP) (EC 1.17.4.2), encoded by WK5_RS00905.
- AMP + UTP <=> ADP + UDP in the cytosol. Uridine triphosphate:AMP phosphotransferase (EC 2.7.4.10), encoded by 1169390.3.587_17.peg.
- CDP + Reduced thioredoxin => dCDP + Water + Oxidized thioredoxin in the cytosol. Ribonucleoside-Diphosphate Reductase (CDP) (EC 1.17.4.1), encoded by WK5_RS11290 or (WK5_RS09175 and WK5_RS09170 and WK5_RS09180) or WK5_RS11295.
- ATP + dGMP <=> ADP + dGDP in the cytosol. Deoxyguanylate Kinase (dGMP:ATP) (EC 2.7.4.12, 2.7.4.13, 2.7.4.8), encoded by (WP_001295237.1 or WK5_RS04060 or WK5_RS01675) or (WK5_RS01675 or WP_001295237.1 or WK5_RS04060).
- AMP + dGTP <=> ADP + dGDP in the cytosol. adenylate kinase (dGTP), encoded by 1169390.3.587_17.peg.
- ATP + dGDP <=> ADP + dGTP in the cytosol. Nucleoside-Diphosphate Kinase (ATP:dGDP) (EC 2.7.4.6), encoded by WK5_RS09945 or WP_000963841.1.
- dGTP + Water => Deoxyguanosine + triphosphate(5-) in the cytosol. Nucleoside triphosphate tripolyhydrolase (EC 3.1.5.1), encoded by WP_000057086.1.
- AMP + triphosphate(5-) <=> ADP + Diphosphate in the cytosol. adenylate kinase (Inorganic triphosphate) (EC 2.7.4.3), encoded by WP_001220233.1 or WK5_RS19920.
- ATP + Deoxyuridine => ADP + dUMP + proton in the cytosol. Deoxyuridine Kinase (ATP:Deoxyuridine) (EC 2.7.1.145, 2.7.1.21), encoded by (WK5_RS16075 or WP_000068076.1) or WP_001173653.1.
- dUMP + 5,10-Methylenetetrahydrofolate => 7,8-Dihydrofolate + dTMP in the cytosol. Thymidylate Synthase (EC 2.1.1.45), encoded by 1169390.3.3031_20.peg.
- ATP + dTMP => ADP + dTDP in the cytosol. DTMP Kinase (EC 2.7.4.12, 2.7.4.13, 2.7.4.9), encoded by WP_001257002.1 or WK5_RS16995.
- AMP + dTTP <=> ADP + dTDP in the cytosol. adenylate kinase (dTTP), encoded by 1169390.3.587_17.peg.
- ATP + dTDP <=> ADP + dTTP in the cytosol. Nucleoside-Diphosphate Kinase (ATP:dTDP) (EC 2.7.4.6), encoded by WK5_RS09945 or WP_000963841.1.
- Deoxyuridine + hydrogenphosphate <=> 2-Deoxy-D-ribose 1-phosphate + uracil in the cytosol. Deoxyuridine Phosphorylase (EC 2.4.2.1, 2.4.2.2, 2.4.2.3, 2.4.2.4), encoded by WK5_RS22330 or (WP_000224879.1 or WP_000283878.1).
- Guanosine 3-diphosphate 5-triphosphate + Water => proton + hydrogenphosphate + Guanosine 3,5-bis(diphosphate) in the cytosol. guanosine-5-triphosphate,3-diphosphate diphosphatase (EC 3.6.1.40), encoded by WP_001314257.1 or WK5_RS03435.
- Water + Guanosine 3,5-bis(diphosphate) => GDP + Diphosphate in the cytosol. guanosine-3,5-bis(diphosphate) 3-diphosphatase (EC 3.1.7.2), encoded by WK5_RS08630 or WK5_RS04050.
- Water + Inosine => Hypoxanthine + D-ribose in the cytosol. Inosine hydrolase (EC 3.2.2.8), encoded by WK5_RS11660 or WK5_RS22100.
- ATP + GDP <=> ADP + GTP in the cytosol. Nucleoside-Diphosphate Kinase (ATP:GDP) (EC 2.7.4.6), encoded by WK5_RS09945 or WP_000963841.1.
- ATP + dIDP <=> ADP + dITP(4-) in the cytosol. Nucleoside-Diphosphate Kinase (ATP:DIDP) (EC 2.7.4.6), encoded by WP_000963841.1.
- ATP + Nucleoside phosphate <=> ADP + Nucleoside diphosphate in the cytosol. ATP:nucleoside-phosphate phosphotransferase, encoded by WK5_RS01675 or WP_001295237.1 or WK5_RS04060.
- dAMP(2-) + Water => 2-deoxyadenosine + hydrogenphosphate in the cytosol. 5-Nucleotidase (dAMP) (EC 3.1.3.5, 3.1.3.89), encoded by WK5_RS02550 or WK5_RS19890 or WK5_RS02535 or WK5_RS02545.
- 2-deoxyadenosine + Water + proton => Deoxyinosine + Ammonium in the cytosol. Deoxyadenosine Deaminase (EC 3.5.4.4), encoded by WP_000567504.1 or WK5_RS14690.
- AMP + Water => Adenosine + hydrogenphosphate in the cytosol. 5-Nucleotidase (AMP) (EC 3.1.3.5), encoded by WK5_RS02550 or WK5_RS19890 or WK5_RS02535 or WK5_RS02545.
- Adenosine + ATP => ADP + AMP + proton in the cytosol. Adenosine Kinase (EC 2.7.1.20, 2.7.1.74), encoded by WK5_RS21735 or WP_001269520.1.
- dGMP + Water => Deoxyguanosine + hydrogenphosphate in the cytosol. 5-Nucleotidase (dGMP) (EC 3.1.3.5, 3.1.3.89), encoded by WK5_RS02550 or WK5_RS02545 or WK5_RS19890 or WK5_RS02535.
- 3,5-cyclic GMP(1-) + Water => GMP + proton in the cytosol. 3, 5-Cyclic-Nucleotide Phosphodiesterase (EC 3.1.4.17, 3.1.4.35), encoded by WK5_RS07155.
- ATP + GMP <=> ADP + GDP in the cytosol. Guanylate Kinase (GMP:ATP) (EC 2.7.4.8), encoded by (WP_001295237.1 or WK5_RS04060 or WK5_RS01675) or (WK5_RS01675 or WP_001295237.1 or WK5_RS04060).
- dATP + GMP <=> dADP + GDP in the cytosol. guanylate kinase (GMPdATP) (EC 2.7.4.8), encoded by WK5_RS01675 or WP_001295237.1 or WK5_RS04060.
- AMP + dATP <=> ADP + dADP in the cytosol. adenylate kinase (dATP), encoded by 1169390.3.587_17.peg.
- ATP + dADP <=> ADP + dATP in the cytosol. Nucleoside-Diphosphate Kinase (ATP:dADP) (EC 2.7.4.6), encoded by WK5_RS09945 or WP_000963841.1.
- ATP + dAMP(2-) <=> ADP + dADP in the cytosol. ATP:AMP Phosphotransferase Ec:2.7.4.11, encoded by WK5_RS19920 or WP_001220233.1.
- GMP + 2 proton + Nicotinamide adenine dinucleotide phosphate - reduced => IMP + Nicotinamide adenine dinucleotide phosphate + Ammonium in the cytosol. GMP Reductase (EC 1.7.1.7), encoded by 1169390.3.198.peg.
- L-aspartate + GTP + IMP => N6-(1,2-Dicarboxyethyl)-AMP + GDP + 2 proton + hydrogenphosphate in the cytosol. Adenylosuccinate Synthase (EC 6.3.4.4), encoded by 1169390.3.4514.peg.
- Water + IMP + Nicotinamide adenine dinucleotide => proton + Nicotinamide adenine dinucleotide - reduced + Xanthosine 5-phosphate in the cytosol. IMP Dehydrogenase (EC 1.1.1.205), encoded by 1169390.3.2666_19.peg.
- ATP + L-glutamine + Water + Xanthosine 5-phosphate => AMP + L-glutamate + GMP + 2 proton + Diphosphate in the cytosol. GMP Synthase (EC 6.3.5.2), encoded by 1169390.3.2667_17.peg.
- GMP + Water => Guanosine + hydrogenphosphate in the cytosol. 5-Nucleotidase (GMP) (EC 3.1.3.5), encoded by WK5_RS02545 or WK5_RS02535 or WK5_RS19890 or WK5_RS02550.
- Guanosine + Water => Guanine + D-ribose in the cytosol. Guanosine ribohydrolase (EC 3.2.2.1), encoded by WK5_RS22100 or WK5_RS11660.
- ATP + Guanosine => ADP + GMP + proton in the cytosol. guanosine kinase (EC 2.7.1.73), encoded by WK5_RS19905.
- Guanosine + Water + proton <=> Ammonium + xanthosine in the cytosol. Guanosine Aminohydrolase (EC 3.5.4.15), encoded by WK5_RS12305.
- Water + xanthosine => D-ribose + Xanthine in the cytosol. Xanthosine hydrolase (EC 3.2.2.8), encoded by WK5_RS22100 or WK5_RS11660.
- Water + Xanthosine 5-phosphate => hydrogenphosphate + xanthosine in the cytosol. 5-Nucleotidase (XMP) (EC 3.1.3.5), encoded by WK5_RS02550 or WK5_RS02545 or WK5_RS02535 or WK5_RS19890.
- ADP + Reduced thioredoxin => dADP + Water + Oxidized thioredoxin in the cytosol. Ribonucleoside-Diphosphate Reductase (ADP) (EC 1.17.4.1), encoded by WK5_RS11290 or (WK5_RS09175 and WK5_RS09170 and WK5_RS09180) or WK5_RS11295.
- GDP + Reduced thioredoxin => dGDP + Water + Oxidized thioredoxin in the cytosol. Ribonucleoside-Diphosphate Reductase (GDP) (EC 1.17.4.1), encoded by WK5_RS11290 or (WK5_RS09180 and WK5_RS09170 and WK5_RS09175) or WK5_RS11295.
- Reduced thioredoxin + UDP => dUDP + Water + Oxidized thioredoxin in the cytosol. Ribonucleoside-Diphosphate Reductase (UDP) (EC 1.17.4.1), encoded by WK5_RS11290 or (WK5_RS09175 and WK5_RS09170 and WK5_RS09180) or WK5_RS11295.
- ATP + Reduced thioredoxin => dATP + Water + Oxidized thioredoxin in the cytosol. ribonucleoside-triphosphate reductase (ATP) (EC 1.17.4.2), encoded by WK5_RS00905.
- GTP + Reduced thioredoxin => dGTP + Water + Oxidized thioredoxin in the cytosol. ribonucleoside-triphosphate reductase (GTP) (EC 1.17.4.2), encoded by WK5_RS00905.
- ATP + proton + sulfate => 5-adenylyl sulfate(2-) + Diphosphate in the cytosol. Sulfate Adenylyltransferase (EC 2.7.7.4), encoded by 1169390.3.2928_9.peg or 1169390.3.2929_10.peg.
- 5-adenylyl sulfate(2-) + ATP => ADP + proton + Phosphoadenosine phosphosulfate in the cytosol. Adenylyl-Sulfate Kinase (EC 2.7.1.25), encoded by 1169390.3.2927.peg.
- ATP + Thymidine => ADP + dTMP + proton in the cytosol. Thymidine Kinase (ATP:Thymidine) (EC 2.7.1.145, 2.7.1.21), encoded by (WK5_RS16075 or WP_000068076.1) or WP_001173653.1.
- ATP + UMP <=> ADP + UDP in the cytosol. UMP Kinase (EC 2.7.4.14, 2.7.4.22, 2.7.4.4), encoded by (WP_001220233.1 or WK5_RS19920) or (WP_001295237.1 or WK5_RS04060 or WK5_RS01675).
- Cytidine + ITP(3-) => CMP + proton + IDP(3-) in the cytosol. ITPcytidine 5-phosphotransferase (EC 2.7.4.14), encoded by (WP_000125016.1 or WK5_RS17890) or (WK5_RS08535 or WP_001350149.1).
- ATP + IDP(3-) <=> ADP + ITP(3-) in the cytosol. Nucleoside-Diphosphate Kinase (ATP:IDP) (EC 2.7.4.6), encoded by WK5_RS09945 or WP_000963841.1.